Heme synthesis in Bacteroides fragilis NCTC 9343
Subsystem of AGORA 1.03 Bacteroides fragilis NCTC 9343, a genome-scale metabolic model of Bacteroides fragilis NCTC 9343. It holds 7 reactions and 1 gene.

- L-Glutamate 1-semialdehyde <-> 5-Amino-4-oxopentanoate in the cytosol. glutamate-1-semialdehyde aminotransferase (EC 5.4.3.8), no gene assigned.
- 2 5-Amino-4-oxopentanoate -> 2 H2O + H+ + Porphobilinogen in the cytosol. Porphobilinogen Synthase (EC 4.2.1.24), no gene assigned.
- H2O + 4 Porphobilinogen -> Hydroxymethylbilane + 4 Ammonium in the cytosol. Hydroxymethylbilane Synthase (EC 2.5.1.61, 4.3.1.8), no gene assigned.
- Hydroxymethylbilane -> H2O + Uroporphyrinogen III in the cytosol. Uroporphyrinogen-Iii Synthase (EC 4.2.1.75), no gene assigned.
- 4 H+ + Uroporphyrinogen III -> 4 CO2 + Coproporphyrinogen III in the cytosol. Uroporphyrinogen Decarboxylase (Uroporphyrinogen Iii) (EC 4.1.1.37), no gene assigned.
- 3 O2 + 2 Protoporphyrinogen IX -> 6 H2O + 2 Protoporphyrin in the cytosol. protoporphyrin hydrolase, encoded by 6666666.58860.peg.2006.
- Fe2+ + Protoporphyrin -> 2 H+ + Protoheme in the cytosol. Ferrochelatase, Cytosol, no gene assigned.